Novobiocin biosynthesis in Burkholderia mallei (strain ATCC 23344)
Subsystem of Path2Models BMID000000141573, a genome-scale metabolic model of Burkholderia mallei (strain ATCC 23344). It holds 1 reaction and 4 genes.
The model assigns no subsystems; reactions are grouped by the KEGG pathway of their KEGG reaction, so a group may be only a fragment of its pathway. Arrows are two-way because the pipeline did not curate directions.

1. L-tyrosine:2-oxoglutarate aminotransferase, EC 2.6.1.1, 2.6.1.5, 2.6.1.57, 2.6.1.9
   2-oxoglutarate + L-tyrosine zwitterion <-> 3-(4-hydroxyphenyl)pyruvate + L-glutamate  (intracellular)
   Genes: BMA2713 or BMA3123 or BMAA0667 or BMAA0879